Starch and sucrose metabolism in an organism or community that the file does not name
Subsystem of SRR9219827.asm1 (Gibbons-Lab/2021_microbiome_course_data), a genome-scale metabolic model of an organism or community that the file does not name. It holds 11 reactions and 10 genes.
The model file names no subsystems; reactions are grouped by the subsystem or pathway that their identifiers have in BiGG, VMH, KEGG or MetaCyc, so a group may be only a fragment of its pathway.

- Cellobiose + H2O ⇌ 2 D-Glucose in the cytosol. Beta-glucosidase (EC 3.2.1.21, 3.2.1.74), encoded by k141_13_14 or k141_13_18.
- H2O + Maltose 6'-phosphate ⇌ D-Glucose 6-phosphate + D-Glucose in the cytosol. Maltose 6  phosphate glucosidase (EC 3.2.1.122), no gene assigned.
- H2O + Sucrose 6-phosphate → Beta-D-fructose + D-Glucose 6-phosphate in the cytosol. FFSD_2, encoded by k141_23_191.
- ATP + Maltose ⇌ ADP + H+ + Alpha-maltose 1-phosphate in the cytosol. RXN-12960, encoded by k141_22_39.
- 2 Alpha-maltose 1-phosphate → Glycogen 4 units linear glucan + 2 Phosphate in the cytosol. Maltosyltransferase  4 units specific, encoded by k141_32_67.
- Glycogen 4 units linear glucan → Branching glycogen 4 units in the cytosol. 1 4 alpha glucan branching enzyme  glyg4n   bglyg4n, encoded by k141_29_228.
- Branching glycogen 4 units → Glycogen 4 units linear glucan in the cytosol. Glycogen debranching enzyme  bglyg4n   glyg4n, encoded by k141_29_246.
- Branching glycogen 4 units + H2O → Maltotetraose in the cytosol. Isoamylase, encoded by k141_29_246.
- H2O + Maltose → 2 D-Glucose in the cytosol. Alpha glucosidase (EC 3.2.1.20), encoded by k141_22_39 or k141_31_5.
- Maltose + Phosphate → H2O + Maltose 6'-phosphate in the cytosol. MNXR86162, encoded by k141_25_33.
- Beta D Glucose 1 phosphate → D-Glucose 6-phosphate in the cytosol. PGMT_2, encoded by k141_14_114.